Tryptophan metabolism in Campylobacter jejuni subsp. jejuni
Subsystem of 32022.895 (emmamglass/PATHGENN), a genome-scale metabolic model of Campylobacter jejuni subsp. jejuni. It holds 4 reactions and 7 genes.
The model file names no subsystems; reactions are grouped by the subsystem or pathway that their identifiers have in BiGG, VMH, KEGG or MetaCyc, so a group may be only a fragment of its pathway.
Identifiers like cjer:H730_07885 are KEGG genes, often of other species, which seem to stand in for this genome's matching genes.

reaction | equation | compartment | EC | gene rule | PMID
rxn11962_c: Hydorogen-peroxide:hydrogen-peroxide oxidoreductase | 2 3-Hydroxyanthranilate + 4 O2 -> 2 O2- + Cinnavalininate + 2 H2O2 + 2 H+ | cytosol | 1.11.1.21, 1.11.1.6 | cjer:H730_07885 | -
rxn38702_c: Indole Acetamide Hydrolase | Indole-3-acetamide + H2O -> Indoleacetate + NH3 | cytosol | 3.5.1.4 | vei:Veis_0353 or lagg:B0E33_10030 or apc:HIMB59_00004390 | -
rxn38356_c: 3-Indoleacetonitrile aminohydrolase | 3-Indoleacetonitrile + 2 H2O <-> NH3 + Indoleacetate | cytosol | 3.5.5.1 | cje:Cj1056c | -
rxn02743_c: 2-Aminomuconate Aminohydrolase | o-Aminomuconate + H2O -> 4-Oxalocrotonate + NH3 | cytosol | 3.5.99.5 | ruf:TH63_01400 or plk:CIK06_22400 | -

Genes: cjer:H730_07885, vei:Veis_0353, lagg:B0E33_10030, apc:HIMB59_00004390, ruf:TH63_01400, plk:CIK06_22400, cje:Cj1056c